A KEGG organism pathway
Organism: Lacticaseibacillus rhamnosus ATCC 8530 (Prokaryotes > Bacteria > Bacilli > Lacticaseibacillus)
Derived from the reference map by orthology, which does not show that the pathway is active here.

[Reaction sequence 1]
1. L-Aspartate => 4-Phospho-L-aspartate. ATP + L-Aspartate <=> ADP + 4-Phospho-L-aspartate (R00480, EC 2.7.2.4). Catalysed by aspartate kinase: LRHK_112, LRHK_2165.
2. 4-Phospho-L-aspartate => L-Aspartate 4-semialdehyde. L-Aspartate 4-semialdehyde + Orthophosphate + NADP+ <=> 4-Phospho-L-aspartate + NADPH + H+ (R02291, EC 1.2.1.11). Catalysed by aspartate-semialdehyde dehydrogenase: asd (LRHK_114).
3. L-Aspartate 4-semialdehyde => (2S,4S)-4-Hydroxy-2,3,4,5-tetrahydrodipicolinate. L-Aspartate 4-semialdehyde + Pyruvate <=> (2S,4S)-4-Hydroxy-2,3,4,5-tetrahydrodipicolinate + H2O (R10147, EC 4.3.3.7). Catalysed by 4-hydroxy-tetrahydrodipicolinate synthase: dapA (LRHK_106), LRHK_482.
4. (2S,4S)-4-Hydroxy-2,3,4,5-tetrahydrodipicolinate => 2,3,4,5-Tetrahydrodipicolinate. 2,3,4,5-Tetrahydrodipicolinate + NAD+ + H2O <=> (2S,4S)-4-Hydroxy-2,3,4,5-tetrahydrodipicolinate + NADH + H+ (R04198, EC 1.17.1.8). Catalysed by 4-hydroxy-tetrahydrodipicolinate reductase: dapB (LRHK_105). Alternatively: 2,3,4,5-Tetrahydrodipicolinate + NADP+ + H2O <=> (2S,4S)-4-Hydroxy-2,3,4,5-tetrahydrodipicolinate + NADPH + H+ (R04199, EC 1.17.1.8). Catalysed by 4-hydroxy-tetrahydrodipicolinate reductase: dapB.
5. 2,3,4,5-Tetrahydrodipicolinate => N-Acetyl-L-2-amino-6-oxopimelate. 2,3,4,5-Tetrahydrodipicolinate + Acetyl-CoA + H2O <=> N-Acetyl-L-2-amino-6-oxopimelate + CoA (R04364, EC 2.3.1.89). Catalysed by tetrahydrodipicolinate N-acetyltransferase: dapD (LRHK_109).
6. N-Acetyl-L-2-amino-6-oxopimelate => N6-Acetyl-LL-2,6-diaminoheptanedioate. N6-Acetyl-LL-2,6-diaminoheptanedioate + 2-Oxoglutarate <=> N-Acetyl-L-2-amino-6-oxopimelate + L-Glutamate (R04467, EC 2.6.1.-). Catalysed by aminotransferase: LRHK_2170.
7. N6-Acetyl-LL-2,6-diaminoheptanedioate <=> LL-2,6-Diaminoheptanedioate. N6-Acetyl-LL-2,6-diaminoheptanedioate + H2O <=> Acetate + LL-2,6-Diaminoheptanedioate (R02733, EC 3.5.1.47). Catalysed by N-acetyldiaminopimelate deacetylase: LRHK_108.
8. LL-2,6-Diaminoheptanedioate <=> meso-2,6-Diaminoheptanedioate (R02735, EC 5.1.1.7). Catalysed by diaminopimelate epimerase: dapF (LRHK_113).
9. meso-2,6-Diaminoheptanedioate => L-Lysine. meso-2,6-Diaminoheptanedioate <=> L-Lysine + CO2 (R00451, EC 4.1.1.20). Catalysed by diaminopimelate decarboxylase: lysA (LRHK_110).

[Further reactions]
* 2-Oxoadipate <=> L-2-Aminoadipate. L-2-Aminoadipate + 2-Oxoglutarate <=> 2-Oxoadipate + L-Glutamate (R01939, EC 2.6.1.39). Catalysed by 2-aminoadipate transaminase: LRHK_2749.
* N-Succinyl-LL-2,6-diaminoheptanedioate => LL-2,6-Diaminoheptanedioate. N-Succinyl-LL-2,6-diaminoheptanedioate + H2O <=> Succinate + LL-2,6-Diaminoheptanedioate (R02734, EC 3.5.1.18). Catalysed by succinyl-diaminopimelate desuccinylase: LRHK_1185, LRHK_1821.
* meso-2,6-Diaminoheptanedioate => UDP-N-acetylmuramoyl-L-alanyl-gamma-D-glutamyl-meso-2,6-diaminopimelate. ATP + UDP-N-acetylmuramoyl-L-alanyl-D-glutamate + meso-2,6-Diaminoheptanedioate <=> ADP + Orthophosphate + UDP-N-acetylmuramoyl-L-alanyl-gamma-D-glutamyl-meso-2,6-diaminopimelate (R02788, EC 6.3.2.13). Catalysed by UDP-N-acetylmuramoyl-L-alanyl-D-glutamate--2,6-diaminopimelate ligase: murE (LRHK_258).
* UDP-N-acetylmuramoyl-L-alanyl-gamma-D-glutamyl-meso-2,6-diaminopimelate => UDP-N-acetylmuramoyl-L-alanyl-D-glutamyl-6-carboxy-L-lysyl-D-alanyl-D-alanine. ATP + UDP-N-acetylmuramoyl-L-alanyl-gamma-D-glutamyl-meso-2,6-diaminopimelate + D-Alanyl-D-alanine <=> ADP + Orthophosphate + UDP-N-acetylmuramoyl-L-alanyl-D-glutamyl-6-carboxy-L-lysyl-D-alanyl-D-alanine (R04617, EC 6.3.2.10). Catalysed by UDP-N-acetylmuramoyl-tripeptide--D-alanyl-D-alanine ligase: murF (LRHK_2564).
* L-Homoserine <=> L-Aspartate 4-semialdehyde. L-Homoserine + NAD+ <=> L-Aspartate 4-semialdehyde + NADH + H+ (R01773, EC 1.1.1.3). Catalysed by homoserine dehydrogenase: LRHK_2164.
* L-Homoserine <=> L-Aspartate 4-semialdehyde. L-Homoserine + NADP+ <=> L-Aspartate 4-semialdehyde + NADPH + H+ (R01775, EC 1.1.1.3). Catalysed by homoserine dehydrogenase: LRHK_2164.

The pathway described above: Lysine biosynthesis - Lacticaseibacillus rhamnosus ATCC 8530
KEGG pathway lra00300
Class: Metabolism > Amino acid metabolism

[Modules complete in this genome]
* Lysine biosynthesis, acetyl-DAP pathway, aspartate => lysine (M00525)
